"Lysine biosynthesis" in an organism or community that the file does not name
Subsystem of iCbes, Genome-scale metabolic model of Cladicellulosiruptor bescii (zhanglab/GEM-iCbes), a genome-scale metabolic model of an organism or community that the file does not name. It holds 7 reactions and 7 genes.

1. N6-Acetyl-LL-2,6-diaminoheptanedioate amidohydrolase (R02733), EC 3.5.1.47
   H2O + N6-Acetyl-LL-2,6-diaminoheptanedioate ⇌ Acetate + LL-2,6-Diaminoheptanedioate  (cytosol)
   Genes: Athe_1911

2. N-Succinyl-LL-2,6-diaminoheptanedioate amidohydrolase (R02734), EC 3.5.1.18
   H2O + N-Succinyl-LL-2,6-diaminoheptanedioate ⇌ Succinate + LL-2,6-Diaminoheptanedioate  (cytosol)
   Genes: Athe_0431

3. LL-2,6-Diaminoheptanedioate 2-epimerase (R02735), EC 5.1.1.7
   LL-2,6-Diaminoheptanedioate ⇌ meso-2,6-Diaminoheptanedioate  (cytosol)
   Genes: Athe_2115

4. meso-2,6-diaminoheptanedioate carboxy-lyase (L-lysine-forming) (R00451), EC 4.1.1.20
   H+ + meso-2,6-Diaminoheptanedioate → CO2 + L-Lysine  (cytosol)
   Genes: Athe_0790

5. UDP-N-acetylmuramoyl-L-alanyl-D-glutamate:(L)-meso-2,6-diaminoheptanedioate gamma-ligase (ADP-forming) (R02788), EC 6.3.2.13
   ATP + meso-2,6-Diaminoheptanedioate + UDP-N-acetylmuramoyl-L-alanyl-D-glutamate ⇌ ADP + Orthophosphate + H+ + UDP-N-acetylmuramoyl-L-alanyl-gamma-D-glutamyl-meso-2,6-diaminopimelate  (cytosol)
   Genes: Athe_0773

6. UDP-N-acetylmuramoyl-L-alanyl-D-glutamyl-meso-2,6-diaminoheptanedioate:D-alanyl-D-alanine ligase(ADP-forming) (R04617), EC 6.3.2.10
   ATP + D-Alanyl-D-alanine + UDP-N-acetylmuramoyl-L-alanyl-gamma-D-glutamyl-meso-2,6-diaminopimelate ⇌ ADP + Orthophosphate + H+ + UDP-N-acetylmuramoyl-L-alanyl-D-glutamyl-6-carboxy-L-lysyl-D-alanyl-D-alanine  (cytosol)
   Genes: Athe_0774

7. LL-2,6-diaminoheptanedioate:2-oxoglutarate aminotransferase (R07613), EC 2.6.1.83
   2-Oxoglutarate + LL-2,6-Diaminoheptanedioate ⇌ H2O + L-Glutamate + H+ + 2,3,4,5-Tetrahydrodipicolinate  (cytosol)
   Genes: Athe_0546